Pantothenate and CoA biosynthesis in an organism or community that the file does not name
Subsystem of Arthrobacter_CORRECTED (javiersolerasanchez/TFG_MicrobialCommunity), a genome-scale metabolic model of an organism or community that the file does not name. It holds 14 reactions and 11 genes.
The model file names no subsystems; reactions are grouped by the subsystem or pathway that their identifiers have in BiGG, VMH, KEGG or MetaCyc, so a group may be only a fragment of its pathway.

1. Reaction Added from: gene association: original name:2-Acetolactate pyruvate-lyase (carboxylating) added from:Arthrobacter_aurescens_TC1_SEED_model, EC 2.2.1.6
   2 Pyruvate + H+ -> CO2 + ALCTT  (cytosol_0)

2. 2,3-Dihydroxy-3-methylbutanoate:NADP+ oxidoreductase (isomerizing), EC 1.1.1.86
   NADPH + H+ + ALCTT <-> NADP + 2,3-Dihydroxy-isovalerate  (cytosol_0)
   Genes: kb|g.684.peg.1996

3. 2,3-Dihydroxy-3-methylbutanoate hydro-lyase, EC 4.2.1.9
   2,3-Dihydroxy-isovalerate <-> H2O + 3-Methyl-2-oxobutanoate  (cytosol_0)
   Genes: kb|g.684.peg.1316 or kb|g.684.peg.2475

4. 5,10-Methylenetetrahydrofolate:3-methyl-2-oxobutanoate, EC 2.1.2.11
   H2O + 3-Methyl-2-oxobutanoate + 5-10-Methylenetetrahydrofolate <-> Tetrahydrofolate + 2-Dehydropantoate  (cytosol_0)
   Genes: kb|g.684.peg.904

5. (R)-Pantoate:NADP+ 2-oxidoreductase, EC 1.1.1.169
   NADP + Pantoate <-> NADPH + H+ + 2-Dehydropantoate  (cytosol_0)
   Genes: kb|g.684.peg.4290

6. Reaction Added from: gene association: original name:ATP:pantothenate 4-phosphotransferase added from:Arthrobacter_aurescens_TC1_SEED_model, EC 2.7.1.33
   ATP [cytosol_0] + N-Pantothenoylcysteine [cytosol] -> ADP [cytosol_0] + (R)-4'-Phosphopantothenoyl-L-cysteine [cytosol_0]

7. (R)-4'-Phosphopantothenate:L-cysteine ligase, EC 6.3.2.5, 6.3.2.51
   ATP + L-Cysteine + 4-phosphopantothenate <-> PPi + AMP + (R)-4'-Phosphopantothenoyl-L-cysteine  (cytosol_0)
   Genes: kb|g.684.peg.4239 or kb|g.684.peg.1236

8. N-[(R)-4'-Phosphopantothenoyl]-L-cysteine carboxy-lyase, EC 4.1.1.36
   H+ + (R)-4'-Phosphopantothenoyl-L-cysteine -> CO2 + Phosphopantetheine  (cytosol_0)
   Genes: (kb|g.684.peg.4239 or kb|g.684.peg.1236) and (kb|g.684.peg.4239 or kb|g.684.peg.1236)

9. ATP:pantetheine-4'-phosphate adenylyltransferase, EC 2.7.7.3
   ATP + Phosphopantetheine <-> PPi + Dephospho-CoA  (cytosol_0)
   Genes: kb|g.684.peg.1795

10. ATP:dephospho-CoA 3'-phosphotransferase, EC 2.7.1.24
   ATP + Dephospho-CoA <-> ADP + CoA  (cytosol_0)
   Genes: kb|g.684.peg.1901

11. phosphopantothenate-cysteine ligase, EC 6.3.2.5
   CTP + L-Cysteine + 4-phosphopantothenate <-> PPi + CMP + (R)-4'-Phosphopantothenoyl-L-cysteine  (cytosol_0)
   Genes: kb|g.684.peg.4239 or kb|g.684.peg.1236

12. Reaction Added from: gene association: original name:ATP:pantothenate 4-phosphotransferase added from:Arthrobacter_aurescens_TC1_SEED_model, EC 2.7.1.33, 2.7.1.34
   ATP [cytosol_0] + Pantetheine [cytosol] -> ADP [cytosol_0] + Phosphopantetheine [cytosol_0]

13. CoA:apo-[acyl-carrier-protein] pantetheinephosphotransferase, EC 2.7.8.-, 2.7.8.7
   CoA + apo-ACP -> Adenosine 3-5-bisphosphate + ACP  (cytosol_0)
   Genes: kb|g.684.peg.2264

14. ATP:pantothenate 4'-phosphotransferase, EC 2.7.1.33
   ATP + PAN <-> ADP + 4-phosphopantothenate  (cytosol_0)
   Genes: kb|g.684.peg.2364